Sulfur cycle - Gordonia sihwensis
KEGG pathway gsi01320
Organism: Gordonia sihwensis (Prokaryotes > Bacteria > Actinomycetota > Gordonia)
Derived from the reference map by orthology, which does not show that the pathway is active here.
Class: Pathway map

Sulfur is one of the six most common chemical elements CHNOPS that constitute living organisms. This map shows a biogeochemical cycle of sulfur compounds and how different microorganisms are responsible for chemical transformations under different environments including atmospheric, hydrospheric and lithospheric environments. Details of chemical reactions and responsible enzymes are shown in map00920 for Sulfur metabolism. Here chemical transformations are represented by KEGG modules, including sulfur reduction from elemental sulfur to hydrogen sulfide by sulfur-reducing bacteria and archaea, sulfide oxidation from hydrogen sulfide to elemental sulfur by sulfur-oxidizing phototrophs, sulfur oxidataion from thiosulfate to sulfate by sulfur-oxidizing chemotrophs, dissimilatory sulfate reduction by sulfate-reducing bacteria and archaea, and assimilatory sulfate reduction by both prokaryotes and eukaryotes excluding animals.

## Assimilatory sulfate reduction, sulfate => H2S (module M00176, complete in this genome)
(1) Sulfate => Adenylyl sulfate. ATP + Sulfate <=> Diphosphate + Adenylyl sulfate (R00529, EC 2.7.7.4). Catalysed by bifunctional enzyme CysN/CysC: cysC (P5P27_15695); sulfate adenylyltransferase subunit 1: P5P27_13075; sulfate adenylyltransferase subunit 2: cysD (P5P27_13070), cysD (P5P27_15700).
(2) Adenylyl sulfate => 3'-Phosphoadenylyl sulfate. ATP + Adenylyl sulfate <=> ADP + 3'-Phosphoadenylyl sulfate (R00509, EC 2.7.1.25). Catalysed by bifunctional enzyme CysN/CysC: cysC.
(3) 3'-Phosphoadenylyl sulfate => Sulfite. Thioredoxin + 3'-Phosphoadenylyl sulfate <=> Thioredoxin disulfide + Sulfite + Adenosine 3',5'-bisphosphate (R02021, EC 1.8.4.8). Catalysed by phosphoadenosine phosphosulfate reductase: P5P27_13065.
(4) Sulfite => Hydrogen sulfide. Hydrogen sulfide + 3 NADP+ + 3 H2O <=> Sulfite + 3 NADPH + 3 H+ (R00858, EC 1.8.1.2). Catalysed by sulfite reductase (NADPH) flavoprotein alpha-component: P5P27_05825, P5P27_07130. Alternatively: Hydrogen sulfide + 6 Oxidized ferredoxin + 3 H2O <=> Sulfite + 6 Reduced ferredoxin + 6 H+ (R00859, EC 1.8.7.1). Catalysed by sulfite reductase (ferredoxin): P5P27_13060.

## Further reactions
Hydrogen sulfide => L-Cysteine. O-Acetyl-L-serine + Hydrogen sulfide <=> L-Cysteine + Acetate (R00897, EC 2.5.1.47). Catalysed by cysteine synthase: P5P27_01675, cysK (P5P27_04925).

## Modules complete in this genome
Cysteine biosynthesis, serine => cysteine (M00021)
Assimilatory sulfate reduction, sulfate => H2S (M00176)
